Inorganic Ion Transport and Metabolism in an organism or community that the file does not name
Subsystem of CL_bin_30_pep (JianfengLiu1/Biohydrogen_GEMs_iMeta), a genome-scale metabolic model of an organism or community that the file does not name. It holds 10 reactions and 4 genes.
The model file names no subsystems; reactions are grouped by the subsystem or pathway that their identifiers have in BiGG, VMH, KEGG or MetaCyc, so a group may be only a fragment of its pathway.

1. Dicitrate Fe(III) binding (spontaneous)
   2 Citrate + Iron (Fe3+) => Fe(III)dicitrate  (extracellular space)
   Genes: none (spontaneous)

2. Ferroxidase, EC 1.16.3.1
   4 Fe2+ + 4 H+ + O2 => 4 Iron (Fe3+) + 2 H2O  (periplasm)

3. Iron (III) transport via ABC system (periplasm to cytoplasm), EC 3.6.3.30
   ATP [cytosol] + Iron (Fe3+) [periplasm] + H2O [cytosol] => ADP [cytosol] + Iron (Fe3+) [cytosol] + H+ [cytosol] + Phosphate [cytosol]
   Genes: CL_bin_30_GM002052

4. Hydrogen sulfide oxidation
   Hydrogen sulfide + 2 O2 => 2 H+ + Sulfate  (cytosol)
   Genes: none (spontaneous)

5. Ammonia reversible transport (periplasm)
   Ammonium [periplasm] <=> Ammonium [cytosol]
   Genes: none (spontaneous)

6. O2 transport via diffusion (periplasm)
   O2 [periplasm] <=> O2 [cytosol]
   Genes: none (spontaneous)

7. Phosphate reversible transport via symport (periplasm)
   H+ [periplasm] + Phosphate [periplasm] => H+ [cytosol] + Phosphate [cytosol]
   Genes: CL_bin_30_GM000560

8. Selenatenate transport via ABC system (periplasm)
   ATP [cytosol] + H2O [cytosol] + Selenate [periplasm] => ADP [cytosol] + H+ [cytosol] + Phosphate [cytosol] + Selenate [cytosol]
   Genes: CL_bin_30_GM000281

9. Selenate reductase
   Menaquinol 8 + Selenate => H2O + Menaquinone 8 + Selenite  (cytosol)
   Genes: CL_bin_30_GM001810

Boundary reactions, extracellular space, both ways: Selenite.